Gut microbiome atlas model msp_0259: Nitrogen metabolism
Organism: Coprococcus comes (metagenomic species pangenome msp_0259)
5 reactions.
The model file names no subsystems; reactions are grouped by the subsystem or pathway that their identifiers have in BiGG, VMH, KEGG or MetaCyc, so a group may be only a fragment of its pathway.

1. Carbonic acid hydro-lyase, EC 4.2.1.1
   H+ + H2CO3 ⇌ H2O + CO2  (cytosol)

2. Ammonia:(acceptor) oxidoreductase, EC 1.7.1.10, 1.7.99.1
   NADH + 2 H+ + Hydroxylamine → H2O + NAD + NH3  (cytosol)

3. ATP:carbamate phosphotransferase, EC 2.7.2.2
   ADP + Carbamoylphosphate → ATP + H+ + Carbamate  (cytosol)

4. reduced ferredoxin:dinitrogen oxidoreductase (ATP-hydrolysing), EC 1.18.6.1
   16 H2O + 16 ATP + N2 + 8 Reducedferredoxin ⇌ 16 ADP + 16 Phosphate + 2 NH3 + 6 H+ + 8 Oxidizedferredoxin + H2  (cytosol)

5. ethylnitronate:oxygen 2-oxidoreductase (nitrite-forming), EC 1.13.12.16
   O2 + FMNH2 + Ethylnitronate → H2O + FMN + Acetaldehyde + Nitrite  (cytosol)